AGORA2 Erysipelotrichaceae bacterium 21 3: Glycerophospholipid metabolism
Organism: Erysipelotrichaceae bacterium 21 3
147 reactions and 20 genes.

reaction | equation | compartment | EC | gene rule | PMID
14-methyl-hexa-decanoyl-ACP[acyl-carrier-protein] transferase | 14-methyl-hexa-decanoyl-ACP + CoA <=> acyl carrier protein + fa12coa,Anteiso-C17:0 CoA Anteisoheptadecanoyl-CoA | cytosol | 2.3.1.180 | HMPREF0982_RS18440 | -
2-methylbutanoyl-CoA[acyl-carrier-protein] transferase | 2-methylbutanoyl-CoA(4-) + acyl carrier protein <=> 2-methylbutanoyl-ACP,2-methylbutyryl-ACP + CoA | cytosol | 2.3.1.180 | HMPREF0982_RS18440 | -
12-methyl-tetra-decanoyl-ACP[acyl-carrier-protein] transferase | 12-methyl-tetra-decanoyl-ACP + CoA <=> acyl carrier protein + fa4coa,Anteiso-C15:0 CoA Anteisopentadecanoyl-CoA | cytosol | 2.3.1.180 | HMPREF0982_RS18440 | -
2-methylpropionyl-CoA[acyl-carrier-protein] transferase | acyl carrier protein + isobutyryl-CoA(4-) <=> 2-methylpropionyl-ACP,isobutyryl-ACP + CoA | cytosol | 2.3.1.180 | HMPREF0982_RS18440 | -
14-methyl-pentadecanoyl-ACP[acyl-carrier-protein] transferase | 14-methyl-pentadecanoyl-ACP + CoA <=> acyl carrier protein + fa6coa,Iso-C16:0 CoA Isohexadecanoyl-CoA | cytosol | 2.3.1.180 | HMPREF0982_RS18440 | -
15-methyl-hexa-decanoyl-ACP[acyl-carrier-protein] transferase | 15-methyl-hexa-decanoyl-ACP + CoA <=> acyl carrier protein + fa11coa, Iso-C17:0 CoA Isoheptadecanoyl-CoA | cytosol | 2.3.1.180 | HMPREF0982_RS18440 | -
13-methyl-tetra-decanoyl-ACP[acyl-carrier-protein] transferase | 13-methyl-tetra-decanoyl-ACP + CoA <=> acyl carrier protein + fa3coa,Iso-C15:0 CoA Isopentadecanoyl-CoA | cytosol | 2.3.1.180 | HMPREF0982_RS18440 | -
12-methyl-tridecanoyl-ACP[acyl-carrier-protein] transferase | 12-methyl-tridecanoyl-ACP + CoA <=> acyl carrier protein + fa1coa,Iso-C14:0 CoA Isotetradecanoyl-CoA | cytosol | 2.3.1.180 | HMPREF0982_RS18440 | -
3-methylbutanoyl-CoA[acyl-carrier-protein] transferase | acyl carrier protein + Isovaleryl-CoA <=> 3-methylbutanoyl-ACP,isovaleryl-ACP + CoA | cytosol | 2.3.1.180 | HMPREF0982_RS18440 | -
hexadecanoyl-ACP[acyl-carrier-protein] transferase | CoA + Palmitoyl-ACP (n-C16:0ACP) <=> acyl carrier protein + Palmitoyl-CoA (n-C16:0CoA) | cytosol | 2.3.1.180 | HMPREF0982_RS18440 | -
stearyl-ACP[acyl-carrier-protein] transferase | CoA + Octadecanoyl-ACP (n-C18:0ACP) <=> acyl carrier protein + Stearoyl-CoA (n-C18:0CoA) | cytosol | 2.3.1.180 | HMPREF0982_RS18440 | -
tetradecanoyl-ACP[acyl-carrier-protein] transferase | CoA + Myristoyl-ACP (n-C14:0ACP) <=> acyl carrier protein + Tetradecanoyl-CoA (n-C14:0CoA) | cytosol | 2.3.1.180 | HMPREF0982_RS18440 | -
myristoyl-1-acylglycerol-3-phosphate O-acyltransferase | 1-tetradecanoyl-sn-glycerol 3-phosphate + Tetradecanoyl-CoA (n-C14:0CoA) => CoA + 1,2-ditetradecanoyl-sn-glycerol 3-phosphate | cytosol | 2.3.1.51 | HMPREF0982_RS18415 | -
CDP-diacylglycerol synthetase (n-C14:0) | CTP + H+ + 1,2-ditetradecanoyl-sn-glycerol 3-phosphate => CDP-1,2-ditetradecanoylglycerol + Diphosphate | cytosol | 2.7.7.41 | HMPREF0982_RS00850 | -
Phosphatidylglycerol synthase (n-C14:0) | CDP-1,2-ditetradecanoylglycerol + Glycerol 3-phosphate => CMP + H+ + Phosphatidylglycerophosphate (ditetradecanoyl, n-C14:0) | cytosol | 2.7.8.5 | HMPREF0982_RS15220 or HMPREF0982_RS01105 | -
stearoyl-1-acylglycerol-3-phosphate O-acyltransferase | 1-octadecanoyl-sn-glycerol 3-phosphate + Stearoyl-CoA (n-C18:0CoA) => CoA + 1,2-dioctadecanoyl-sn-glycerol 3-phosphate | cytosol | 2.3.1.51 | HMPREF0982_RS18415 | -
CDP-diacylglycerol synthetase (n-C18:0) | CTP + H+ + 1,2-dioctadecanoyl-sn-glycerol 3-phosphate => CDP-1,2-dioctadecanoylglycerol + Diphosphate | cytosol | 2.7.7.41 | HMPREF0982_RS00850 | -
Phosphatidylglycerol synthase (n-C18:0) | CDP-1,2-dioctadecanoylglycerol + Glycerol 3-phosphate => CMP + H+ + Phosphatidylglycerophosphate (dioctadecanoyl, n-C18:0) | cytosol | 2.7.8.5 | HMPREF0982_RS15220 or HMPREF0982_RS01105 | -
phosphatidylglycerol phosphate phosphatase (n-C18:0) | H2O + Phosphatidylglycerophosphate (dioctadecanoyl, n-C18:0) => Phosphatidylglycerol (dioctadecanoyl, n-C18:0) + phosphate | cytosol | 3.1.3.27 | - | -
stearoyl-cardiolipin synthase | 2 Phosphatidylglycerol (dioctadecanoyl, n-C18:0) <=> cardiolipin (tetraoctadecanoyl, n-C18:0) + Glycerol | cytosol | 2.7.8.- | HMPREF0982_RS19715 | -
myristoyl-cardiolipin synthase | 2 Phosphatidylglycerol (ditetradecanoyl, n-C14:0) <=> cardiolipin (tetratetradecanoyl, n-C14:0) + Glycerol | cytosol | 2.7.8.- | HMPREF0982_RS19715 | -
palmitoyl-cardiolipin synthase | 2 Phosphatidylglycerol (dihexadecanoyl, n-C16:0) <=> cardiolipin (tetrahexadecanoyl, n-C16:0) + Glycerol | cytosol | 2.7.8.- | HMPREF0982_RS19715 | -
anteisopentadecanoyl-cardiolipin synthase | 2 Phosphatidylglycerol (12-methyl-tetradecanoyl, anteiso-C15) <=> cardiolipin (12-methyl-tetradecanoyl, anteiso-C15) + Glycerol | cytosol | 2.7.8.- | HMPREF0982_RS19715 | -
anteisoheptadecanoyl-cardiolipin synthase | 2 Phosphatidylglycerol (14-methyl-hexadecanoyl, anteiso-C17) <=> cardiolipin (14-methyl-hexadecanoyl, anteiso-C17) + Glycerol | cytosol | 2.7.8.- | HMPREF0982_RS19715 | -
isotetradecanoyl-cardiolipin synthase | 2 Phosphatidylglycerol (12-methyltridecanoyl, iso-C14) <=> cardiolipin (12-methyl-tridecanoyl, iso-C14) + Glycerol | cytosol | 2.7.8.- | HMPREF0982_RS19715 | -
isopentadecanoyl-cardiolipin synthase | 2 Phosphatidylglycerol (13-methyltetradecanoyl, iso-C15) <=> cardiolipin (13-methyl-tetradecanoyl, iso-C15) + Glycerol | cytosol | 2.7.8.- | HMPREF0982_RS19715 | -
isohexadecanoyl-cardiolipin synthase | 2 Phosphatidylglycerol (14-methylpentadecanoyl, iso-C16) <=> cardiolipin (14-methyl-pentadecanoyl, iso-C16) + Glycerol | cytosol | 2.7.8.- | HMPREF0982_RS19715 | -
isoheptadecanoyl-cardiolipin synthase | 2 Phosphatidylglycerol (15-methyl-hexadecanoyl, iso-C17) <=> cardiolipin (15-methyl-hexadecanoyl, iso-C17) + Glycerol | cytosol | 2.7.8.- | HMPREF0982_RS19715 | -
Glycerol dehydrogenase | Glycerol + NAD+ => glycerone + H+ + NADH | cytosol | 1.1.1.6 | HMPREF0982_RS15480 | -
dihydroxyacetone kinase | ATP + glycerone => ADP + Dihydroxyacetone phosphate + H+ | cytosol | 2.7.1.29 | (HMPREF0982_RS19785 or HMPREF0982_RS12805) or (HMPREF0982_RS12810 or HMPREF0982_RS19790) | -
Glycerol-3-Phosphate Dehydrogenase (NAD) | Glycerol 3-phosphate + NAD+ <=> Dihydroxyacetone phosphate + H+ + NADH | cytosol | 1.1.1.94 | HMPREF0982_RS00240 or HMPREF0982_RS16645 | -
Glycerol Kinase | ATP + Glycerol => ADP + Glycerol 3-phosphate + H+ | cytosol | 2.7.1.30 | HMPREF0982_RS01770 | -
glycerol-3-phosphate acyltransferase (C12:0) | Dodecanoyl-ACP (n-C12:0ACP) + Glycerol 3-phosphate => 1-acyl-sn-glycerol 3-phosphate(2-) + acyl carrier protein | cytosol | 2.3.1.15 | HMPREF0982_RS14190 and unknown gene | -
1-tetradecanoyl-sn-glycerol 3-phosphate O-acyltransferase (n-C12:0) | 1-acyl-sn-glycerol 3-phosphate(2-) + Dodecanoyl-ACP (n-C12:0ACP) => acyl carrier protein + 1,2-didodecanoyl-sn-glycerol 3-phosphate | cytosol | 2.3.1.51 | HMPREF0982_RS18415 | -
CDP-diacylglycerol synthetase (n-C12:0) | CTP + H+ + 1,2-didodecanoyl-sn-glycerol 3-phosphate => CDP-1,2-didodecanoylglycerol + Diphosphate | cytosol | 2.7.7.41 | HMPREF0982_RS00850 | -
Phosphatidylglycerol synthase (n-C12:0) | CDP-1,2-didodecanoylglycerol + Glycerol 3-phosphate => CMP + H+ + Phosphatidylglycerophosphate (didodecanoyl, n-C12:0) | cytosol | 2.7.8.5 | HMPREF0982_RS15220 or HMPREF0982_RS01105 | -
Lysophospholipase L1 (2-acylglycerophosphotidate, n-C12:0) | 1-acyl-sn-glycerol 3-phosphate(2-) + H2O => laurate + Glycerol 3-phosphate + H+ | cytosol | 3.1.1.5 | HMPREF0982_RS14080 or HMPREF0982_RS03225 | -
glycerol-3-phosphate acyltransferase (C14:0) | Glycerol 3-phosphate + Myristoyl-ACP (n-C14:0ACP) => 1-tetradecanoyl-sn-glycerol 3-phosphate + acyl carrier protein | cytosol | 2.3.1.15 | HMPREF0982_RS14190 and unknown gene | -
1-tetradecanoyl-sn-glycerol 3-phosphate O-acyltransferase (n-C14:0) | 1-tetradecanoyl-sn-glycerol 3-phosphate + Myristoyl-ACP (n-C14:0ACP) => acyl carrier protein + 1,2-ditetradecanoyl-sn-glycerol 3-phosphate | cytosol | 2.3.1.51 | HMPREF0982_RS18415 | -
Lysophospholipase L1 (2-acylglycerophosphotidate, n-C14:0) | 1-tetradecanoyl-sn-glycerol 3-phosphate + H2O => Glycerol 3-phosphate + H+ + tetradecanoate (n-C14:0) | cytosol | 3.1.1.5 | HMPREF0982_RS03225 or HMPREF0982_RS14080 | -
glycerol-3-phosphate acyltransferase (C14:1) | Glycerol 3-phosphate + cis-tetradec-7-enoyl-[acyl-carrier protein] (n-C14:1) => 1-tetradec-7-enoyl-sn-glycerol 3-phosphate + acyl carrier protein | cytosol | 2.3.1.15 | HMPREF0982_RS14190 and unknown gene | -
1-tetradec-7-enoyl-sn-glycerol 3-phosphate O-acyltransferase (n-C14:1) | 1-tetradec-7-enoyl-sn-glycerol 3-phosphate + cis-tetradec-7-enoyl-[acyl-carrier protein] (n-C14:1) => acyl carrier protein + 1,2-ditetradec-7-enoyl-sn-glycerol 3-phosphate | cytosol | 2.3.1.51 | HMPREF0982_RS18415 | -
CDP-diacylglycerol synthetase (n-C14:1) | CTP + H+ + 1,2-ditetradec-7-enoyl-sn-glycerol 3-phosphate => CDP-1,2-ditetradec-7-enoylglycerol + Diphosphate | cytosol | 2.7.7.41 | HMPREF0982_RS00850 | -
Phosphatidylglycerol synthase (n-C14:1) | CDP-1,2-ditetradec-7-enoylglycerol + Glycerol 3-phosphate => CMP + H+ + Phosphatidylglycerophosphate (ditetradec-7-enoyl, n-C14:1) | cytosol | 2.7.8.5 | HMPREF0982_RS01105 or HMPREF0982_RS15220 | -
Lysophospholipase L1 (2-acylglycerophosphotidate, n-C14:1) | 1-tetradec-7-enoyl-sn-glycerol 3-phosphate + H2O => Glycerol 3-phosphate + H+ + tetradecenoate (n-C14:1) | cytosol | 3.1.1.5 | HMPREF0982_RS03225 or HMPREF0982_RS14080 | -
glycerol-3-phosphate acyltransferase (C16:0) | Glycerol 3-phosphate + Palmitoyl-ACP (n-C16:0ACP) => 1-hexadecanoyl-sn-glycerol 3-phosphate + acyl carrier protein | cytosol | 2.3.1.15 | unknown gene and HMPREF0982_RS14190 | -
palmitoyl-1-acylglycerol-3-phosphate O-acyltransferase | 1-hexadecanoyl-sn-glycerol 3-phosphate + Palmitoyl-CoA (n-C16:0CoA) => CoA + 1,2-dihexadecanoyl-sn-glycerol 3-phosphate | cytosol | 2.3.1.51 | HMPREF0982_RS18415 | -
CDP-diacylglycerol synthetase (n-C16:0) | CTP + H+ + 1,2-dihexadecanoyl-sn-glycerol 3-phosphate => CDP-1,2-dihexadecanoylglycerol + Diphosphate | cytosol | 2.7.7.41 | HMPREF0982_RS00850 | -
Phosphatidylglycerol synthase (n-C16:0) | CDP-1,2-dihexadecanoylglycerol + Glycerol 3-phosphate => CMP + H+ + Phosphatidylglycerophosphate (dihexadecanoyl, n-C16:0) | cytosol | 2.7.8.5 | HMPREF0982_RS01105 or HMPREF0982_RS15220 | -
1-hexadecanoyl-sn-glycerol 3-phosphate O-acyltransferase (n-C16:0) | 1-hexadecanoyl-sn-glycerol 3-phosphate + Palmitoyl-ACP (n-C16:0ACP) => acyl carrier protein + 1,2-dihexadecanoyl-sn-glycerol 3-phosphate | cytosol | 2.3.1.51 | HMPREF0982_RS18415 | -
Lysophospholipase L1 (2-acylglycerophosphotidate, n-C16:0) | 1-hexadecanoyl-sn-glycerol 3-phosphate + H2O => Glycerol 3-phosphate + H+ + Hexadecanoate (n-C16:0) | cytosol | 3.1.1.5 | HMPREF0982_RS14080 or HMPREF0982_RS03225 | -
glycerol-3-phosphate acyltransferase (C16:1) | Glycerol 3-phosphate + cis-hexadec-9-enoyl-[acyl-carrier protein] (n-C16:1) => 1-hexadec-9-enoyl-sn-glycerol 3-phosphate + acyl carrier protein | cytosol | 2.3.1.15 | HMPREF0982_RS14190 and unknown gene | -
1-hexadec-7-enoyl-sn-glycerol 3-phosphate O-acyltransferase (n-C16:1) | 1-hexadec-9-enoyl-sn-glycerol 3-phosphate + cis-hexadec-9-enoyl-[acyl-carrier protein] (n-C16:1) => acyl carrier protein + 1,2-dihexadec-9-enoyl-sn-glycerol 3-phosphate | cytosol | 2.3.1.51 | HMPREF0982_RS18415 | -
CDP-diacylglycerol synthetase (n-C16:1) | CTP + H+ + 1,2-dihexadec-9-enoyl-sn-glycerol 3-phosphate => CDP-1,2-dihexadec-9-enoylglycerol + Diphosphate | cytosol | 2.7.7.41 | HMPREF0982_RS00850 | -
Phosphatidylglycerol synthase (n-C16:1) | CDP-1,2-dihexadec-9-enoylglycerol + Glycerol 3-phosphate => CMP + H+ + Phosphatidylglycerophosphate (dihexadec-9-enoyl, n-C16:1) | cytosol | 2.7.8.5 | HMPREF0982_RS01105 or HMPREF0982_RS15220 | -
Lysophospholipase L1 (2-acylglycerophosphotidate, n-C16:1) | 1-hexadec-9-enoyl-sn-glycerol 3-phosphate + H2O => Glycerol 3-phosphate + H+ + Hexadecenoate (n-C16:1) | cytosol | 3.1.1.5 | HMPREF0982_RS14080 or HMPREF0982_RS03225 | -
glycerol-3-phosphate acyltransferase (C18:0) | Glycerol 3-phosphate + Octadecanoyl-ACP (n-C18:0ACP) => 1-octadecanoyl-sn-glycerol 3-phosphate + acyl carrier protein | cytosol | 2.3.1.15 | HMPREF0982_RS14190 and unknown gene | -
1-octadecanoyl-sn-glycerol 3-phosphate O-acyltransferase (n-C18:0) | 1-octadecanoyl-sn-glycerol 3-phosphate + Octadecanoyl-ACP (n-C18:0ACP) => acyl carrier protein + 1,2-dioctadecanoyl-sn-glycerol 3-phosphate | cytosol | 2.3.1.51 | HMPREF0982_RS18415 | -
Lysophospholipase L1 (2-acylglycerophosphotidate, n-C18:0) | 1-octadecanoyl-sn-glycerol 3-phosphate + H2O => Glycerol 3-phosphate + H+ + octadecanoate (n-C18:0) | cytosol | 3.1.1.5 | HMPREF0982_RS14080 or HMPREF0982_RS03225 | -
glycerol-3-phosphate acyltransferase (C18:1) | Glycerol 3-phosphate + cis-octadec-11-enoyl-[acyl-carrier protein] (n-C18:1) => 1-octadec-11-enoyl-sn-glycerol 3-phosphate + acyl carrier protein | cytosol | 2.3.1.15 | unknown gene and HMPREF0982_RS14190 | -
1-octadec-7-enoyl-sn-glycerol 3-phosphate O-acyltransferase (n-C18:1) | 1-octadec-11-enoyl-sn-glycerol 3-phosphate + cis-octadec-11-enoyl-[acyl-carrier protein] (n-C18:1) => acyl carrier protein + 1,2-dioctadec-11-enoyl-sn-glycerol 3-phosphate | cytosol | 2.3.1.51 | HMPREF0982_RS18415 | -
CDP-diacylglycerol synthetase (n-C18:1) | CTP + H+ + 1,2-dioctadec-11-enoyl-sn-glycerol 3-phosphate => CDP-1,2-dioctadec-11-enoylglycerol + Diphosphate | cytosol | 2.7.7.41 | HMPREF0982_RS00850 | -
Phosphatidylglycerol synthase (n-C18:1) | CDP-1,2-dioctadec-11-enoylglycerol + Glycerol 3-phosphate => CMP + H+ + Phosphatidylglycerophosphate (dioctadec-11-enoyl, n-C18:1) | cytosol | 2.7.8.5 | HMPREF0982_RS01105 or HMPREF0982_RS15220 | -
Lysophospholipase L1 (2-acylglycerophosphotidate, n-C18:1) | 1-octadec-11-enoyl-sn-glycerol 3-phosphate + H2O => Glycerol 3-phosphate + H+ + octadecenoate (n-C18:1) | cytosol | 3.1.1.5 | HMPREF0982_RS03225 or HMPREF0982_RS14080 | -
anteisopentadecanoyl-glycerol-3-phosphate O-acyltransferase | fa4coa,Anteiso-C15:0 CoA Anteisopentadecanoyl-CoA + Glycerol 3-phosphate + H+ => 1-anteisopentadecanoyl-sn-glycerol 3-phosphate (12-methyl-tetradecanoyl, anteiso-C15) + CoA | cytosol | 2.3.1.15 | HMPREF0982_RS14190 and unknown gene | -
anteisopentadecanoyl-1-acylglycerol-3-phosphate O-acyltransferase | 1-anteisopentadecanoyl-sn-glycerol 3-phosphate (12-methyl-tetradecanoyl, anteiso-C15) + fa4coa,Anteiso-C15:0 CoA Anteisopentadecanoyl-CoA => CoA + H+ + 1,2-dianteisopentadecanoyl-sn-glycerol 3-phosphate (12-methyl-tetradecanoyl, anteiso-C15) | cytosol | 2.3.1.51 | HMPREF0982_RS18415 | -
anteisopentadecanoyl-phosphatidate cytidylyltransferase | CTP + H+ + 1,2-dianteisopentadecanoyl-sn-glycerol 3-phosphate (12-methyl-tetradecanoyl, anteiso-C15) => CDP-1,2-dianteisopentadecanoylglycerol (12-methyl-tetradecanoyl, anteiso-C15) + Diphosphate | cytosol | 2.7.7.41 | HMPREF0982_RS00850 | -
anteisopentadecanoyl-CDPdiacylglycerolsn-glycerol-3-phosphate 3-phosphatidyltransferase | CDP-1,2-dianteisopentadecanoylglycerol (12-methyl-tetradecanoyl, anteiso-C15) + Glycerol 3-phosphate => CMP + H+ + Phosphatidylglycerophosphate (12-methyl-tetradecanoyl, anteiso-C15) | cytosol | 2.7.8.5 | HMPREF0982_RS15220 or HMPREF0982_RS01105 | -
anteisoheptadecanoyl-glycerol-3-phosphate O-acyltransferase | fa12coa,Anteiso-C17:0 CoA Anteisoheptadecanoyl-CoA + Glycerol 3-phosphate => 1-anteisoheptadecanoyl-sn-glycerol 3-phosphate (14-methyl-hexadecanoyl, anteiso-C17) + CoA | cytosol | 2.3.1.15 | unknown gene and HMPREF0982_RS14190 | -
anteisoheptadecanoyl-1-acylglycerol-3-phosphate O-acyltransferase | 1-anteisoheptadecanoyl-sn-glycerol 3-phosphate (14-methyl-hexadecanoyl, anteiso-C17) + fa12coa,Anteiso-C17:0 CoA Anteisoheptadecanoyl-CoA => CoA + 1,2-dianteisoheptadecanoyl-sn-glycerol 3-phosphate (14-methyl-hexadecanoyl, anteiso-C17) | cytosol | 2.3.1.51 | HMPREF0982_RS18415 | -
anteisoheptadecanoyl-phosphatidate cytidylyltransferase | CTP + H+ + 1,2-dianteisoheptadecanoyl-sn-glycerol 3-phosphate (14-methyl-hexadecanoyl, anteiso-C17) => CDP-1,2-dianteisoheptadecanoylglycerol (14-methyl-hexadecanoyl, anteiso-C17) + Diphosphate | cytosol | 2.7.7.41 | HMPREF0982_RS00850 | -
anteisoheptadecanoyl-CDPdiacylglycerolsn-glycerol-3-phosphate 3-phosphatidyltransferase | CDP-1,2-dianteisoheptadecanoylglycerol (14-methyl-hexadecanoyl, anteiso-C17) + Glycerol 3-phosphate => CMP + H+ + Phosphatidylglycerophosphate (14-methyl-hexadecanoyl, anteiso-C17) | cytosol | 2.7.8.5 | HMPREF0982_RS01105 or HMPREF0982_RS15220 | -
anteisoheptadecanoyl-Phosphatidylglycerophosphate phosphohydrolase | H2O + Phosphatidylglycerophosphate (14-methyl-hexadecanoyl, anteiso-C17) => Phosphatidylglycerol (14-methyl-hexadecanoyl, anteiso-C17) + phosphate | cytosol | 3.1.3.27 | - | -
anteisoheptadecanoyl-CDPdiacylglycerol-serine O-phosphatidyltransferase | CDP-1,2-dianteisoheptadecanoylglycerol (14-methyl-hexadecanoyl, anteiso-C17) + L-serine => CMP + H+ + Phosphatidylserine (14-methyl-hexadecanoyl, anteiso-C17) | cytosol | 2.7.8.8 | - | -
anteisoheptadecanoyl-phosphatidylserine decarboxylase | H+ + Phosphatidylserine (14-methyl-hexadecanoyl, anteiso-C17) => CO2 + Phosphatidylethanolamine (14-methyl-hexadecanoyl, anteiso-C17) | cytosol | 4.1.1.65 | - | -
isotetradecanoyl-glycerol-3-phosphate O-acyltransferase | Glycerol 3-phosphate + H+ + fa1coa,Iso-C14:0 CoA Isotetradecanoyl-CoA => 1-isotetradecanoyl-sn-glycerol 3-phosphate (12-methyl-tridecanoyl, iso-C14) + CoA | cytosol | 2.3.1.15 | unknown gene and HMPREF0982_RS14190 | -
isotetradecanoyl-1-acylglycerol-3-phosphate O-acyltransferase | 1-isotetradecanoyl-sn-glycerol 3-phosphate (12-methyl-tridecanoyl, iso-C14) + fa1coa,Iso-C14:0 CoA Isotetradecanoyl-CoA => CoA + H+ + 1,2-diisotetradecanoyl-sn-glycerol 3-phosphate (12-methyl-tridecanoyl, iso-C14) | cytosol | 2.3.1.51 | HMPREF0982_RS18415 | -
isotetradecanoyl-phosphatidate cytidylyltransferase | CTP + H+ + 1,2-diisotetradecanoyl-sn-glycerol 3-phosphate (12-methyl-tridecanoyl, iso-C14) => CDP-1,2-diisotetradecanoylglycerol (12-methyl-tridecanoyl, iso-C14) + Diphosphate | cytosol | 2.7.7.41 | HMPREF0982_RS00850 | -
isotetradecanoyl-CDPdiacylglycerolsn-glycerol-3-phosphate 3-phosphatidyltransferase | CDP-1,2-diisotetradecanoylglycerol (12-methyl-tridecanoyl, iso-C14) + Glycerol 3-phosphate => CMP + H+ + Phosphatidylglycerophosphate (12-methyltridecanoyl, iso-C14) | cytosol | 2.7.8.5 | HMPREF0982_RS01105 or HMPREF0982_RS15220 | -
isopentadecanoyl-glycerol-3-phosphate O-acyltransferase | Glycerol 3-phosphate + H+ + fa3coa,Iso-C15:0 CoA Isopentadecanoyl-CoA => 1-isopentadecanoyl-sn-glycerol 3-phosphate (13-methyl-tetradecanoyl, iso-C15) + CoA | cytosol | 2.3.1.15 | HMPREF0982_RS14190 and unknown gene | -
isopentadecanoyl-1-acylglycerol-3-phosphate O-acyltransferase | 1-isopentadecanoyl-sn-glycerol 3-phosphate (13-methyl-tetradecanoyl, iso-C15) + fa3coa,Iso-C15:0 CoA Isopentadecanoyl-CoA => CoA + H+ + 1,2-diisopentadecanoyl-sn-glycerol 3-phosphate (13-methyl-tetradecanoyl, iso-C15) | cytosol | 2.3.1.51 | HMPREF0982_RS18415 | -
isopentadecanoyl-phosphatidate cytidylyltransferase | CTP + H+ + 1,2-diisopentadecanoyl-sn-glycerol 3-phosphate (13-methyl-tetradecanoyl, iso-C15) => CDP-1,2-diisopentadecanoylglycerol (13-methyl-tetradecanoyl, iso-C15) + Diphosphate | cytosol | 2.7.7.41 | HMPREF0982_RS00850 | -
isopentadecanoyl-CDPdiacylglycerolsn-glycerol-3-phosphate 3-phosphatidyltransferase | CDP-1,2-diisopentadecanoylglycerol (13-methyl-tetradecanoyl, iso-C15) + Glycerol 3-phosphate => CMP + H+ + Phosphatidylglycerophosphate (13-methyltetradecanoyl, iso-C15) | cytosol | 2.7.8.5 | HMPREF0982_RS15220 or HMPREF0982_RS01105 | -
isohexadecanoyl-glycerol-3-phosphate O-acyltransferase | Glycerol 3-phosphate + H+ + fa6coa,Iso-C16:0 CoA Isohexadecanoyl-CoA => 1-isohexadecanoyl-sn-glycerol 3-phosphate (14-methyl-pentadecanoyl, iso-C16) + CoA | cytosol | 2.3.1.15 | unknown gene and HMPREF0982_RS14190 | -
isohexadecanoyl-1-acylglycerol-3-phosphate O-acyltransferase | 1-isohexadecanoyl-sn-glycerol 3-phosphate (14-methyl-pentadecanoyl, iso-C16) + fa6coa,Iso-C16:0 CoA Isohexadecanoyl-CoA => CoA + H+ + 1,2-diisohexadecanoyl-sn-glycerol 3-phosphate (14-methyl-pentadecanoyl, iso-C16) | cytosol | 2.3.1.51 | HMPREF0982_RS18415 | -
isohexadecanoyl-phosphatidate cytidylyltransferase | CTP + H+ + 1,2-diisohexadecanoyl-sn-glycerol 3-phosphate (14-methyl-pentadecanoyl, iso-C16) => CDP-1,2-diisohexadecanoylglycerol (14-methyl-pentadecanoyl, iso-C16) + Diphosphate | cytosol | 2.7.7.41 | HMPREF0982_RS00850 | -
isohexadecanoyl-CDPdiacylglycerolsn-glycerol-3-phosphate 3-phosphatidyltransferase | CDP-1,2-diisohexadecanoylglycerol (14-methyl-pentadecanoyl, iso-C16) + Glycerol 3-phosphate => CMP + H+ + Phosphatidylglycerophosphate (14-methylpentadecanoyl, iso-C16) | cytosol | 2.7.8.5 | HMPREF0982_RS15220 or HMPREF0982_RS01105 | -
isoheptadecanoyl-glycerol-3-phosphate O-acyltransferase | Glycerol 3-phosphate + fa11coa, Iso-C17:0 CoA Isoheptadecanoyl-CoA => 1-isoheptadecanoyl-sn-glycerol 3-phosphate (15-methyl-hexadecanoyl, iso-C17) + CoA | cytosol | 2.3.1.15 | HMPREF0982_RS14190 and unknown gene | -
isoheptadecanoyl-1-acylglycerol-3-phosphate O-acyltransferase | 1-isoheptadecanoyl-sn-glycerol 3-phosphate (15-methyl-hexadecanoyl, iso-C17) + fa11coa, Iso-C17:0 CoA Isoheptadecanoyl-CoA => CoA + 1,2-diisoheptadecanoyl-sn-glycerol 3-phosphate (15-methyl-hexadecanoyl, iso-C17) | cytosol | 2.3.1.51 | HMPREF0982_RS18415 | -
isoheptadecanoyl-phosphatidate cytidylyltransferase | CTP + H+ + 1,2-diisoheptadecanoyl-sn-glycerol 3-phosphate (15-methyl-hexadecanoyl, iso-C17) => CDP-1,2-diisoheptadecanoylglycerol (15-methyl-hexadecanoyl, iso-C17) + Diphosphate | cytosol | 2.7.7.41 | HMPREF0982_RS00850 | -
isoheptadecanoyl-CDPdiacylglycerolsn-glycerol-3-phosphate 3-phosphatidyltransferase | CDP-1,2-diisoheptadecanoylglycerol (15-methyl-hexadecanoyl, iso-C17) + Glycerol 3-phosphate => CMP + H+ + Phosphatidylglycerophosphate (15-methyl-hexadecanoyl, iso-C17) | cytosol | 2.7.8.5 | HMPREF0982_RS15220 or HMPREF0982_RS01105 | -
isoheptadecanoyl-Phosphatidylglycerophosphate phosphohydrolase | H2O + Phosphatidylglycerophosphate (15-methyl-hexadecanoyl, iso-C17) => Phosphatidylglycerol (15-methyl-hexadecanoyl, iso-C17) + phosphate | cytosol | 3.1.3.27 | - | -
isoheptadecanoyl-CDPdiacylglycerol-serine O-phosphatidyltransferase | CDP-1,2-diisoheptadecanoylglycerol (15-methyl-hexadecanoyl, iso-C17) + L-serine => CMP + H+ + Phosphatidylserine (15-methyl-hexadecanoyl, iso-C17) | cytosol | 2.7.8.8 | - | -
isoheptadecanoyl-phosphatidylserine decarboxylase | H+ + Phosphatidylserine (15-methyl-hexadecanoyl, iso-C17) => CO2 + Phosphatidylethanolamine (15-methyl-hexadecanoyl, iso-C17) | cytosol | 4.1.1.65 | - | -
glycerol-3-phosphate cytidylyltransferase | CTP + Glycerol 3-phosphate + H+ => CDPglycerol + Diphosphate | cytosol | 2.7.7.39 | HMPREF0982_RS16620 | -
glycerol-3-phosphate dehydrogenase (NADP) | Glycerol 3-phosphate + NADP+ => Dihydroxyacetone phosphate + H+ + NADPH | cytosol | 1.1.1.94 | HMPREF0982_RS00240 or HMPREF0982_RS16645 | -
Phosphatidylserine syntase (n-C18:0) | CDP-1,2-dioctadecanoylglycerol + L-serine => CMP + H+ + phosphatidylserine (dioctadecanoyl, n-C18:0) | cytosol | 2.7.8.8 | - | -
Phosphatidylserine decarboxylase (n-C18:0) | H+ + phosphatidylserine (dioctadecanoyl, n-C18:0) => CO2 + phosphatidylethanolamine (dioctadecanoyl, n-C18:0) | cytosol | 4.1.1.65 | - | -
apolipoprotein N acyl transferase | Acetyl-CoA + H2O + 2,3,4,5-Tetrahydrodipicolinate <=> N Acetyl L 2 amino 6 oxopimelate + CoA | cytosol | 2.3.1.- | HMPREF0982_RS12935 | -
diacylglycerol kinase (n-C12:0) | 1,2-Diacyl-sn-glycerol (didodecanoyl, n-C12:0) + ATP => ADP + H+ + 1,2-didodecanoyl-sn-glycerol 3-phosphate | cytosol | 2.7.1.107 | HMPREF0982_RS00090 | -
diacylglycerol kinase (n-C14:0) | 1,2-Diacyl-sn-glycerol (ditetradecanoyl, n-C14:0) + ATP => ADP + H+ + 1,2-ditetradecanoyl-sn-glycerol 3-phosphate | cytosol | 2.7.1.107 | HMPREF0982_RS00090 | -
diacylglycerol kinase (n-C14:1) | 1,2-Diacyl-sn-glycerol (ditetradec-7-enoyl, n-C14:1) + ATP => ADP + H+ + 1,2-ditetradec-7-enoyl-sn-glycerol 3-phosphate | cytosol | 2.7.1.107 | HMPREF0982_RS00090 | -
diacylglycerol kinase (n-C16:0) | 1,2-Diacyl-sn-glycerol (dihexadecanoyl, n-C16:0) + ATP => ADP + H+ + 1,2-dihexadecanoyl-sn-glycerol 3-phosphate | cytosol | 2.7.1.107 | HMPREF0982_RS00090 | -
diacylglycerol kinase (n-C16:1) | 1,2-Diacyl-sn-glycerol (dihexadec-9-enoyl, n-C16:1) + ATP => ADP + H+ + 1,2-dihexadec-9-enoyl-sn-glycerol 3-phosphate | cytosol | 2.7.1.107 | HMPREF0982_RS00090 | -
diacylglycerol kinase (n-C18:0) | 1,2-Diacyl-sn-glycerol (dioctadecanoyl, n-C18:0) + ATP => ADP + H+ + 1,2-dioctadecanoyl-sn-glycerol 3-phosphate | cytosol | 2.7.1.107 | HMPREF0982_RS00090 | -
diacylglycerol kinase (n-C18:1) | 1,2-Diacyl-sn-glycerol (dioctadec-11-enoyl, n-C18:1) + ATP => ADP + H+ + 1,2-dioctadec-11-enoyl-sn-glycerol 3-phosphate | cytosol | 2.7.1.107 | HMPREF0982_RS00090 | -
anteisoheptadecanoyl-Diacylglycerol kinase | 1,2-Dianteisoheptadecanoyl-sn-glycerol + ATP => ADP + H+ + 1,2-dianteisoheptadecanoyl-sn-glycerol 3-phosphate (14-methyl-hexadecanoyl, anteiso-C17) | cytosol | 2.7.1.107 | HMPREF0982_RS00090 | -
anteisopentadecanoyl-Diacylglycerol kinase | 1,2-Dianteisopentadecanoyl-sn-glycerol + ATP => ADP + H+ + 1,2-dianteisopentadecanoyl-sn-glycerol 3-phosphate (12-methyl-tetradecanoyl, anteiso-C15) | cytosol | 2.7.1.107 | HMPREF0982_RS00090 | -
isoheptadecanoyl-Diacylglycerol kinase | 1,2-Diisoheptadecanoyl-sn-glycerol + ATP => ADP + H+ + 1,2-diisoheptadecanoyl-sn-glycerol 3-phosphate (15-methyl-hexadecanoyl, iso-C17) | cytosol | 2.7.1.107 | HMPREF0982_RS00090 | -
isohexadecanoyl-Diacylglycerol kinase | 1,2-Diisohexadecanoyl-sn-glycerol + ATP => ADP + H+ + 1,2-diisohexadecanoyl-sn-glycerol 3-phosphate (14-methyl-pentadecanoyl, iso-C16) | cytosol | 2.7.1.107 | HMPREF0982_RS00090 | -
isopentadecanoyl-Diacylglycerol kinase | 1,2-Diisopentadecanoyl-sn-glycerol + ATP => ADP + H+ + 1,2-diisopentadecanoyl-sn-glycerol 3-phosphate (13-methyl-tetradecanoyl, iso-C15) | cytosol | 2.7.1.107 | HMPREF0982_RS00090 | -
isotetradecanoyl-Diacylglycerol kinase | 1,2-Diisotetradecanoyl-sn-glycerol + ATP => ADP + H+ + 1,2-diisotetradecanoyl-sn-glycerol 3-phosphate (12-methyl-tridecanoyl, iso-C14) | cytosol | 2.7.1.107 | HMPREF0982_RS00090 | -
Lysophospholipase L1 (2-acylglycerophosphoethanolamine, n-C12:0) | 1-Acyl-sn-glycero-3-phosphoethanolamine (n-C12:0) + H2O => laurate + sn-Glycero-3-phosphoethanolamine + H+ | cytosol | 3.1.1.5 | HMPREF0982_RS14080 or HMPREF0982_RS03225 | -
Lysophospholipase L1 (2-acylglycerophosphoethanolamine, n-C14:0) | 1-Acyl-sn-glycero-3-phosphoethanolamine (n-C14:0) + H2O => sn-Glycero-3-phosphoethanolamine + H+ + tetradecanoate (n-C14:0) | cytosol | 3.1.1.5 | HMPREF0982_RS14080 or HMPREF0982_RS03225 | -
Lysophospholipase L1 (2-acylglycerophosphoethanolamine, n-C14:1) | 1-Acyl-sn-glycero-3-phosphoethanolamine (n-C14:1) + H2O => sn-Glycero-3-phosphoethanolamine + H+ + tetradecenoate (n-C14:1) | cytosol | 3.1.1.5 | HMPREF0982_RS14080 or HMPREF0982_RS03225 | -
Lysophospholipase L1 (2-acylglycerophosphoethanolamine, n-C16:0) | 1-Acyl-sn-glycero-3-phosphoethanolamine (n-C16:0) + H2O => sn-Glycero-3-phosphoethanolamine + H+ + Hexadecanoate (n-C16:0) | cytosol | 3.1.1.5 | HMPREF0982_RS14080 or HMPREF0982_RS03225 | -
Lysophospholipase L1 (2-acylglycerophosphoethanolamine, n-C16:1) | 1-Acyl-sn-glycero-3-phosphoethanolamine (n-C16:1) + H2O => sn-Glycero-3-phosphoethanolamine + H+ + Hexadecenoate (n-C16:1) | cytosol | 3.1.1.5 | HMPREF0982_RS03225 or HMPREF0982_RS14080 | -
Lysophospholipase L1 (2-acylglycerophosphoethanolamine, n-C18:0) | 1-Acyl-sn-glycero-3-phosphoethanolamine (n-C18:0) + H2O => sn-Glycero-3-phosphoethanolamine + H+ + octadecanoate (n-C18:0) | cytosol | 3.1.1.5 | HMPREF0982_RS03225 or HMPREF0982_RS14080 | -
Lysophospholipase L1 (2-acylglycerophosphoethanolamine, n-C18:1) | 1-Acyl-sn-glycero-3-phosphoethanolamine (n-C18:1) + H2O => sn-Glycero-3-phosphoethanolamine + H+ + octadecenoate (n-C18:1) | cytosol | 3.1.1.5 | HMPREF0982_RS03225 or HMPREF0982_RS14080 | -
Lysophospholipase L1 (2-acylglycerophosphoglycerol, n-C12:0) | 1-Acyl-sn-glycero-3-phosphoglycerol (n-C12:0) + H2O => laurate + Glycerophosphoglycerol + H+ | cytosol | 3.1.1.5 | HMPREF0982_RS14080 or HMPREF0982_RS03225 | -
Lysophospholipase L1 (2-acylglycerophosphoglycerol, n-C14:0) | 1-Acyl-sn-glycero-3-phosphoglycerol (n-C14:0) + H2O => Glycerophosphoglycerol + H+ + tetradecanoate (n-C14:0) | cytosol | 3.1.1.5 | HMPREF0982_RS03225 or HMPREF0982_RS14080 | -
Lysophospholipase L1 (2-acylglycerophosphoglycerol, n-C14:1) | 1-Acyl-sn-glycero-3-phosphoglycerol (n-C14:1) + H2O => Glycerophosphoglycerol + H+ + tetradecenoate (n-C14:1) | cytosol | 3.1.1.5 | HMPREF0982_RS14080 or HMPREF0982_RS03225 | -
Lysophospholipase L1 (2-acylglycerophosphoglycerol, n-C16:0) | 1-Acyl-sn-glycero-3-phosphoglycerol (n-C16:0) + H2O => Glycerophosphoglycerol + H+ + Hexadecanoate (n-C16:0) | cytosol | 3.1.1.5 | HMPREF0982_RS14080 or HMPREF0982_RS03225 | -
Lysophospholipase L1 (2-acylglycerophosphoglycerol, n-C16:1) | 1-Acyl-sn-glycero-3-phosphoglycerol (n-C16:1) + H2O => Glycerophosphoglycerol + H+ + Hexadecenoate (n-C16:1) | cytosol | 3.1.1.5 | HMPREF0982_RS14080 or HMPREF0982_RS03225 | -
Lysophospholipase L1 (2-acylglycerophosphoglycerol, n-C18:0) | 1-Acyl-sn-glycero-3-phosphoglycerol (n-C18:0) + H2O => Glycerophosphoglycerol + H+ + octadecanoate (n-C18:0) | cytosol | 3.1.1.5 | HMPREF0982_RS14080 or HMPREF0982_RS03225 | -
Lysophospholipase L1 (2-acylglycerophosphoglycerol, n-C18:1) | 1-Acyl-sn-glycero-3-phosphoglycerol (n-C18:1) + H2O => Glycerophosphoglycerol + H+ + octadecenoate (n-C18:1) | cytosol | 3.1.1.5 | HMPREF0982_RS14080 or HMPREF0982_RS03225 | -
Lysophospholipase L2 (2-acylglycerophosphotidate, n-C12:0) | 2-dodecanoyl-sn-glycerol 3-phosphate + H2O => laurate + Glycerol 3-phosphate + 2 H+ | cytosol | 3.1.1.5 | HMPREF0982_RS03225 or HMPREF0982_RS14080 | -
Lysophospholipase L2 (2-acylglycerophosphotidate, n-C14:0) | 2-tetradecanoyl-sn-glycerol 3-phosphate + H2O => Glycerol 3-phosphate + 2 H+ + tetradecanoate (n-C14:0) | cytosol | 3.1.1.5 | HMPREF0982_RS14080 or HMPREF0982_RS03225 | -
Lysophospholipase L2 (2-acylglycerophosphotidate, n-C14:1) | 2-tetradec-7-enoyl-sn-glycerol 3-phosphate + H2O => Glycerol 3-phosphate + 2 H+ + tetradecenoate (n-C14:1) | cytosol | 3.1.1.5 | HMPREF0982_RS14080 or HMPREF0982_RS03225 | -
Lysophospholipase L2 (2-acylglycerophosphotidate, n-C16:0) | 2-hexadecanoyl-sn-glycerol 3-phosphate + H2O => Glycerol 3-phosphate + 2 H+ + Hexadecanoate (n-C16:0) | cytosol | 3.1.1.5 | HMPREF0982_RS14080 or HMPREF0982_RS03225 | -
Lysophospholipase L2 (2-acylglycerophosphotidate, n-C16:1) | 2-hexadec-9-enoyl-sn-glycerol 3-phosphate + H2O => Glycerol 3-phosphate + 2 H+ + Hexadecenoate (n-C16:1) | cytosol | 3.1.1.5 | HMPREF0982_RS14080 or HMPREF0982_RS03225 | -
Lysophospholipase L2 (2-acylglycerophosphotidate, n-C18:0) | 2-octadecanoyl-sn-glycerol 3-phosphate + H2O => Glycerol 3-phosphate + 2 H+ + octadecanoate (n-C18:0) | cytosol | 3.1.1.5 | HMPREF0982_RS14080 or HMPREF0982_RS03225 | -
Lysophospholipase L2 (2-acylglycerophosphotidate, n-C18:1) | 2-octadec-11-enoyl-sn-glycerol 3-phosphate + H2O => Glycerol 3-phosphate + 2 H+ + octadecenoate (n-C18:1) | cytosol | 3.1.1.5 | HMPREF0982_RS03225 or HMPREF0982_RS14080 | -
Lysophospholipase L2 (2-acylglycerophosphoethanolamine, n-C12:0) | 2-Acyl-sn-glycero-3-phosphoethanolamine (n-C12:0) + H2O => laurate + sn-Glycero-3-phosphoethanolamine + H+ | cytosol | 3.1.1.5 | HMPREF0982_RS03225 or HMPREF0982_RS14080 | -
Lysophospholipase L2 (2-acylglycerophosphoethanolamine, n-C14:0) | 2-Acyl-sn-glycero-3-phosphoethanolamine (n-C14:0) + H2O => sn-Glycero-3-phosphoethanolamine + H+ + tetradecanoate (n-C14:0) | cytosol | 3.1.1.5 | HMPREF0982_RS14080 or HMPREF0982_RS03225 | -
Lysophospholipase L2 (2-acylglycerophosphoethanolamine, n-C14:1) | 2-Acyl-sn-glycero-3-phosphoethanolamine (n-C14:1) + H2O => sn-Glycero-3-phosphoethanolamine + H+ + tetradecenoate (n-C14:1) | cytosol | 3.1.1.5 | HMPREF0982_RS14080 or HMPREF0982_RS03225 | -
Lysophospholipase L2 (2-acylglycerophosphoethanolamine, n-C16:0) | 2-Acyl-sn-glycero-3-phosphoethanolamine (n-C16:0) + H2O => sn-Glycero-3-phosphoethanolamine + H+ + Hexadecanoate (n-C16:0) | cytosol | 3.1.1.5 | HMPREF0982_RS14080 or HMPREF0982_RS03225 | -
Lysophospholipase L2 (2-acylglycerophosphoethanolamine, n-C16:1) | 2-Acyl-sn-glycero-3-phosphoethanolamine (n-C16:1) + H2O => sn-Glycero-3-phosphoethanolamine + H+ + Hexadecenoate (n-C16:1) | cytosol | 3.1.1.5 | HMPREF0982_RS03225 or HMPREF0982_RS14080 | -
Lysophospholipase L2 (2-acylglycerophosphoethanolamine, n-C18:0) | 2-Acyl-sn-glycero-3-phosphoethanolamine (n-C18:0) + H2O => sn-Glycero-3-phosphoethanolamine + H+ + octadecanoate (n-C18:0) | cytosol | 3.1.1.5 | HMPREF0982_RS03225 or HMPREF0982_RS14080 | -
Lysophospholipase L2 (2-acylglycerophosphoethanolamine, n-C18:1) | 2-Acyl-sn-glycero-3-phosphoethanolamine (n-C18:1) + H2O => sn-Glycero-3-phosphoethanolamine + H+ + octadecenoate (n-C18:1) | cytosol | 3.1.1.5 | HMPREF0982_RS03225 or HMPREF0982_RS14080 | -
Lysophospholipase L2 (2-acylglycerophosphoglycerol, n-C12:0) | 2-Acyl-sn-glycero-3-phosphoglycerol (n-C12:0) + H2O => laurate + Glycerophosphoglycerol + H+ | cytosol | 3.1.1.5 | HMPREF0982_RS03225 or HMPREF0982_RS14080 | -
Lysophospholipase L2 (2-acylglycerophosphoglycerol, n-C14:0) | 2-Acyl-sn-glycero-3-phosphoglycerol (n-C14:0) + H2O => Glycerophosphoglycerol + H+ + tetradecanoate (n-C14:0) | cytosol | 3.1.1.5 | HMPREF0982_RS14080 or HMPREF0982_RS03225 | -
Lysophospholipase L2 (2-acylglycerophosphoglycerol, n-C14:1) | 2-Acyl-sn-glycero-3-phosphoglycerol (n-C14:1) + H2O => Glycerophosphoglycerol + H+ + tetradecenoate (n-C14:1) | cytosol | 3.1.1.5 | HMPREF0982_RS03225 or HMPREF0982_RS14080 | -
Lysophospholipase L2 (2-acylglycerophosphoglycerol, n-C16:0) | 2-Acyl-sn-glycero-3-phosphoglycerol (n-C16:0) + H2O => Glycerophosphoglycerol + H+ + Hexadecanoate (n-C16:0) | cytosol | 3.1.1.5 | HMPREF0982_RS14080 or HMPREF0982_RS03225 | -
Lysophospholipase L2 (2-acylglycerophosphoglycerol, n-C16:1) | 2-Acyl-sn-glycero-3-phosphoglycerol (n-C16:1) + H2O => Glycerophosphoglycerol + H+ + Hexadecenoate (n-C16:1) | cytosol | 3.1.1.5 | HMPREF0982_RS14080 or HMPREF0982_RS03225 | -
Lysophospholipase L2 (2-acylglycerophosphoglycerol, n-C18:0) | 2-Acyl-sn-glycero-3-phosphoglycerol (n-C18:0) + H2O => Glycerophosphoglycerol + H+ + octadecanoate (n-C18:0) | cytosol | 3.1.1.5 | HMPREF0982_RS03225 or HMPREF0982_RS14080 | -
Lysophospholipase L2 (2-acylglycerophosphoglycerol, n-C18:1) | 2-Acyl-sn-glycero-3-phosphoglycerol (n-C18:1) + H2O => Glycerophosphoglycerol + H+ + octadecenoate (n-C18:1) | cytosol | 3.1.1.5 | HMPREF0982_RS03225 or HMPREF0982_RS14080 | -